Lipopolysaccharide biosynthesis in an organism or community that the file does not name
Subsystem of 515619.6.PATRIC.KEGGprot.bhi (csbl/cdifficile_diet_interactions), a genome-scale metabolic model of an organism or community that the file does not name. It holds 3 reactions and 3 genes.
The model file names no subsystems; reactions are grouped by the subsystem or pathway that their identifiers have in BiGG, VMH, KEGG or MetaCyc, so a group may be only a fragment of its pathway.
The model names genes by KEGG entries, such as bacc:BRDCF_p905. These are probably homologs, not this organism's own genes.

reaction | equation | compartment | EC | gene rule | PMID
Udp-2,3-Bis(3-Hydroxytetradecanoyl)Glucosamine:2,3-Bis-(3-Hydroxytetradecanoyl)-Alpha-D-Glucosaminyl-1-Phosphate 2,3-Bis(3-Hydroxytetradecanoyl)-Glucosaminyltransferase | UDP-2,3-bis(3-hydroxytetradecanoyl)glucosamine + Lipid X ⇌ Lipid A disaccharide + UDP | cytosol | 2.4.1.182 | bacc:BRDCF_p905 | -
CTP:3-deoxy-D-manno-octulosonate cytidylyltransferase | KDO + CTP → CMP-KDO + PPi + H+ | cytosol | 2.7.7.38 | lyj:FKV23_08795 | -
Endotoxin Synthesis (myristoyl transferase) | kdo2-lipid a + ACP ⇌ Lauroyl-KDO2-lipid IV(A) + Myristoyl-ACP | cytosol | 2.3.1.- | btrh:F543_17070 | -

Genes: bacc:BRDCF_p905, lyj:FKV23_08795, btrh:F543_17070